# Metabolic pathways - Cyanidioschyzon merolae (part 1 of 8)
KEGG pathway cme01100
Organism: Cyanidioschyzon merolae (Eukaryotes > Plants > Red algae > Bangiophyceae)
Genes are placed on KEGG's reference pathway by orthology. The organism may not use every step.
Class: Pathway map

[Reductive pentose phosphate cycle (Calvin cycle) (module M00165, complete in this genome)]
Step 1: CO2 + D-Ribulose 1,5-bisphosphate <=> 3-Phospho-D-glycerate. D-Ribulose 1,5-bisphosphate + CO2 + H2O <=> 2 3-Phospho-D-glycerate (R00024, EC 4.1.1.39). Catalysed by ribulose-bisphosphate carboxylase large chain: rbcL (CymeCp013); ribulose-bisphosphate carboxylase small chain: rbcS (CymeCp014).
Step 2: 3-Phospho-D-glycerate <=> 3-Phospho-D-glyceroyl phosphate. ATP + 3-Phospho-D-glycerate <=> ADP + 3-Phospho-D-glyceroyl phosphate (R01512, EC 2.7.2.3). Catalysed by phosphoglycerate kinase: CYME_CMJ305C.
Step 3: 3-Phospho-D-glyceroyl phosphate <=> D-Glyceraldehyde 3-phosphate. D-Glyceraldehyde 3-phosphate + Orthophosphate + NAD+ <=> 3-Phospho-D-glyceroyl phosphate + NADH + H+ (R01061, EC 1.2.1.12). Catalysed by glyceraldehyde 3-phosphate dehydrogenase (phosphorylating): CYME_CMJ250C, CYME_CMM167C. Alternatively: D-Glyceraldehyde 3-phosphate + Orthophosphate + NADP+ <=> 3-Phospho-D-glyceroyl phosphate + NADPH + H+ (R01063, EC 1.2.1.13). Catalysed by glyceraldehyde-3-phosphate dehydrogenase (NADP+) (phosphorylating): CYME_CMJ042C.
Step 4: D-Glyceraldehyde 3-phosphate <=> Glycerone phosphate (R01015, EC 5.3.1.1). Catalysed by triosephosphate isomerase (TIM): CYME_CMQ172C.
Step 5: D-Glyceraldehyde 3-phosphate + Glycerone phosphate <=> D-Fructose 1,6-bisphosphate. D-Fructose 1,6-bisphosphate <=> Glycerone phosphate + D-Glyceraldehyde 3-phosphate (R01068, EC 4.1.2.13). Catalysed by fructose-bisphosphate aldolase, class I: CYME_CME145C, CYME_CMI049C.
Step 6: D-Fructose 1,6-bisphosphate <=> D-Fructose 6-phosphate. D-Fructose 1,6-bisphosphate + H2O <=> D-Fructose 6-phosphate + Orthophosphate (R00762, EC 3.1.3.11). Catalysed by fructose-1,6-bisphosphatase I: CYME_CMD041C, CYME_CMO245C, CYME_CMP129C.
Step 7: D-Fructose 6-phosphate + D-Glyceraldehyde 3-phosphate <=> D-Erythrose 4-phosphate + D-Xylulose 5-phosphate (R01067, EC 2.2.1.1). Catalysed by transketolase: CYME_CMO121C, CYME_CMO128C.
Step 8: D-Erythrose 4-phosphate + Glycerone phosphate <=> Sedoheptulose 1,7-bisphosphate. Sedoheptulose 1,7-bisphosphate <=> Glycerone phosphate + D-Erythrose 4-phosphate (R01829, EC 4.1.2.13). Catalysed by fructose-bisphosphate aldolase, class I: CYME_CME145C, CYME_CMI049C.
Step 9: From the product of step 7: D-Erythrose 4-phosphate + D-Fructose 6-phosphate <=> Sedoheptulose 7-phosphate + D-Glyceraldehyde 3-phosphate. Reaction R08575. No gene is listed for this step.
Step 10: From the product of step 8: Sedoheptulose 1,7-bisphosphate <=> Sedoheptulose 7-phosphate. Sedoheptulose 1,7-bisphosphate + H2O <=> Sedoheptulose 7-phosphate + Orthophosphate (R01845, EC 3.1.3.37). Catalysed by sedoheptulose-bisphosphatase: CYME_CMI196C, CYME_CMT362C.
Step 11: Sedoheptulose 7-phosphate + D-Glyceraldehyde 3-phosphate <=> D-Ribose 5-phosphate + D-Xylulose 5-phosphate (R01641, EC 2.2.1.1). Catalysed by transketolase: CYME_CMO121C, CYME_CMO128C.
Step 12: D-Ribose 5-phosphate <=> D-Ribulose 5-phosphate (R01056, EC 5.3.1.6). Catalysed by ribose 5-phosphate isomerase A: CYME_CMO291C.
Step 13: From the product of step 11: D-Xylulose 5-phosphate <=> D-Ribulose 5-phosphate. D-Ribulose 5-phosphate <=> D-Xylulose 5-phosphate (R01529, EC 5.1.3.1). Catalysed by ribulose-phosphate 3-epimerase: CYME_CMI084C, CYME_CMO229C, CYME_CMT633C.
Step 14: D-Ribulose 5-phosphate <=> D-Ribulose 1,5-bisphosphate. ATP + D-Ribulose 5-phosphate <=> ADP + D-Ribulose 1,5-bisphosphate (R01523, EC 2.7.1.19). Catalysed by phosphoribulokinase: CYME_CMF117C.

[Tocopherol/tocotorienol biosynthesis, homogentisate + phytyl/geranylgeranyl-PP => tocopherol/tocotorienol (module M00112, complete in this genome)]
Step 1: Phytyl diphosphate + Homogentisate <=> 2-Methyl-6-phytylquinol. Phytyl diphosphate + Homogentisate <=> 2-Methyl-6-phytylquinol + Diphosphate + CO2 (R07500, EC 2.5.1.115). Catalysed by homogentisate phytyltransferase / homogentisate geranylgeranyltransferase: CYME_CMN202C.
Step 2: 2-Methyl-6-phytylquinol <=> 2,3-Dimethyl-5-phytylquinol. 2-Methyl-6-phytylquinol + S-Adenosyl-L-methionine <=> 2,3-Dimethyl-5-phytylquinol + S-Adenosyl-L-homocysteine (R07501, EC 2.1.1.295). Catalysed by MPBQ/MSBQ methyltransferase: CYME_CMD011C.
Step 3: 2,3-Dimethyl-5-phytylquinol <=> gamma-Tocopherol (R07502, EC 5.5.1.24). Catalysed by tocopherol cyclase: CYME_CML326C.
Step 4: gamma-Tocopherol <=> alpha-Tocopherol. S-Adenosyl-L-methionine + gamma-Tocopherol <=> S-Adenosyl-L-homocysteine + alpha-Tocopherol (R07236, EC 2.1.1.95). Catalysed by tocopherol O-methyltransferase: CYME_CMT560C.
Step 5: From the product of step 1: 2-Methyl-6-phytylquinol <=> delta-Tocopherol (R07503, EC 5.5.1.24). Catalysed by tocopherol cyclase: CYME_CML326C.
Step 6: delta-Tocopherol <=> beta-Tocopherol. delta-Tocopherol + S-Adenosyl-L-methionine <=> beta-Tocopherol + S-Adenosyl-L-homocysteine (R07504, EC 2.1.1.95). Catalysed by tocopherol O-methyltransferase: CYME_CMT560C.
Step 7: From the substrate of step 1: Geranylgeranyl diphosphate + Homogentisate <=> 6-Geranylgeranyl-2-methylbenzene-1,4-diol. Geranylgeranyl diphosphate + Homogentisate <=> Diphosphate + 6-Geranylgeranyl-2-methylbenzene-1,4-diol + CO2 (R10708, EC 2.5.1.116). Catalysed by homogentisate phytyltransferase / homogentisate geranylgeranyltransferase: CYME_CMN202C.
Step 8: 6-Geranylgeranyl-2-methylbenzene-1,4-diol <=> 6-Geranylgeranyl-2,3-dimethylbenzene-1,4-diol. S-Adenosyl-L-methionine + 6-Geranylgeranyl-2-methylbenzene-1,4-diol <=> S-Adenosyl-L-homocysteine + 6-Geranylgeranyl-2,3-dimethylbenzene-1,4-diol (R10710, EC 2.1.1.295). Catalysed by MPBQ/MSBQ methyltransferase: CYME_CMD011C.
Step 9: 6-Geranylgeranyl-2,3-dimethylbenzene-1,4-diol <=> gamma-Tocotrienol. gamma-Tocotrienol <=> 6-Geranylgeranyl-2,3-dimethylbenzene-1,4-diol (R10624, EC 5.5.1.24). Catalysed by tocopherol cyclase: CYME_CML326C.
Step 10: gamma-Tocotrienol <=> alpha-Tocotrienol. S-Adenosyl-L-methionine + gamma-Tocotrienol <=> S-Adenosyl-L-homocysteine + alpha-Tocotrienol (R10491, EC 2.1.1.95). Catalysed by tocopherol O-methyltransferase: CYME_CMT560C.
Step 11: From the product of step 7: 6-Geranylgeranyl-2-methylbenzene-1,4-diol <=> delta-Tocotrienol. delta-Tocotrienol <=> 6-Geranylgeranyl-2-methylbenzene-1,4-diol (R10623, EC 5.5.1.24). Catalysed by tocopherol cyclase: CYME_CML326C.
Step 12: delta-Tocotrienol <=> beta-Tocotrienol. S-Adenosyl-L-methionine + delta-Tocotrienol <=> S-Adenosyl-L-homocysteine + beta-Tocotrienol (R10492, EC 2.1.1.95). Catalysed by tocopherol O-methyltransferase: CYME_CMT560C.

[Glycolysis (Embden-Meyerhof pathway), glucose => pyruvate (module M00001, complete in this genome)]
Step 1: alpha-D-Glucose <=> alpha-D-Glucose 6-phosphate. ATP + alpha-D-Glucose <=> ADP + alpha-D-Glucose 6-phosphate (R01786, EC 2.7.1.2). Catalysed by glucokinase: CYME_CMO276C.
Step 2: alpha-D-Glucose 6-phosphate <=> D-Fructose 6-phosphate (R13199, EC 5.3.1.9). Catalysed by glucose-6-phosphate isomerase: CYME_CMO124C, CYME_CMO363C, CYME_CMT497C.
Step 3: D-Fructose 6-phosphate <=> D-Fructose 1,6-bisphosphate. ATP + D-Fructose 6-phosphate <=> ADP + D-Fructose 1,6-bisphosphate (R00756, EC 2.7.1.11). Catalysed by 6-phosphofructokinase 1: CYME_CMI162C, CYME_CMM196C.
Step 4: D-Fructose 1,6-bisphosphate <=> Glycerone phosphate + D-Glyceraldehyde 3-phosphate. Reaction R01068 (CYME_CME145C, CYME_CMI049C), as in step 5 of module M00165.
Step 5: Glycerone phosphate <=> D-Glyceraldehyde 3-phosphate. Reaction R01015 (CYME_CMQ172C), as in step 4 of module M00165.
Step 6: D-Glyceraldehyde 3-phosphate <=> 3-Phospho-D-glyceroyl phosphate. Reaction R01061 (CYME_CMJ250C, CYME_CMM167C), as in step 3 of module M00165. Alternatively: Reaction R01063 (CYME_CMJ042C), as in step 3 of module M00165.
Step 7: 3-Phospho-D-glyceroyl phosphate <=> 3-Phospho-D-glycerate. Reaction R01512 (CYME_CMJ305C), as in step 2 of module M00165.
Step 8: 3-Phospho-D-glycerate <=> 2-Phospho-D-glycerate. 2-Phospho-D-glycerate <=> 3-Phospho-D-glycerate (R01518, EC 5.4.2.12). Catalysed by 2,3-bisphosphoglycerate-independent phosphoglycerate mutase: CYME_CMK188C.
Step 9: 2-Phospho-D-glycerate <=> Phosphoenolpyruvate. 2-Phospho-D-glycerate <=> Phosphoenolpyruvate + H2O (R00658, EC 4.2.1.11). Catalysed by enolase 1/2/3: CYME_CMK131C.
Step 10: Phosphoenolpyruvate <=> Pyruvate. ATP + Pyruvate <=> ADP + Phosphoenolpyruvate (R00200, EC 2.7.1.40). Catalysed by pyruvate kinase: CYME_CMA030C, CYME_CMC021C, CYME_CMK041C, CYME_CMP260C.

[Photorespiration (module M00532, complete in this genome)]
Step 1: D-Ribulose 1,5-bisphosphate <=> 2-Phosphoglycolate + 3-Phospho-D-glycerate. D-Ribulose 1,5-bisphosphate + Oxygen <=> 3-Phospho-D-glycerate + 2-Phosphoglycolate (R03140, EC 4.1.1.39). Catalysed by ribulose-bisphosphate carboxylase large chain: rbcL; ribulose-bisphosphate carboxylase small chain: rbcS.
Step 2: 2-Phosphoglycolate <=> Glycolate. 2-Phosphoglycolate + H2O <=> Glycolate + Orthophosphate (R01334, EC 3.1.3.18). Catalysed by phosphoglycolate phosphatase: CYME_CMR421C.
Step 3: Glycolate + Oxygen <=> Glyoxylate + Hydrogen peroxide (R00475, EC 1.1.3.15). Catalysed by (S)-2-hydroxy-acid oxidase: CYME_CMQ436C.
Step 4: Hydrogen peroxide => Oxygen. 2 Hydrogen peroxide <=> Oxygen + 2 H2O (R00009, EC 1.11.1.6). Catalysed by catalase: CYME_CMI050C.
Step 5: From the product of step 3: Glyoxylate + L-Glutamate <=> 2-Oxoglutarate + Glycine. Glycine + 2-Oxoglutarate <=> Glyoxylate + L-Glutamate (R00372, EC 2.6.1.44). Catalysed by alanine-glyoxylate transaminase / serine-glyoxylate transaminase / serine-pyruvate transaminase: CYME_CMS429C.
  Alternative to step 5: Glyoxylate <=> Glycine. L-Alanine + Glyoxylate <=> Pyruvate + Glycine (R00369, EC 2.6.1.44). Catalysed by alanine-glyoxylate transaminase / serine-glyoxylate transaminase / serine-pyruvate transaminase: CYME_CMS429C.
Step 6: Glycine <=> L-Serine. 5,10-Methylenetetrahydrofolate + Glycine + H2O <=> Tetrahydrofolate + L-Serine (R00945, EC 2.1.2.1). Catalysed by glycine hydroxymethyltransferase: CYME_CMI091C, CYME_CMN332C, CYME_CMO142C.
Step 7: L-Serine + Glyoxylate <=> Hydroxypyruvate + Glycine (R00588, EC 2.6.1.45). Catalysed by alanine-glyoxylate transaminase / serine-glyoxylate transaminase / serine-pyruvate transaminase: CYME_CMS429C.
Step 8: Hydroxypyruvate <=> D-Glycerate. D-Glycerate + NAD+ <=> Hydroxypyruvate + NADH + H+ (R01388, EC 1.1.1.29, 1.1.1.81). Catalysed by glyoxylate/hydroxypyruvate reductase: CYME_CMQ289C; glycerate dehydrogenase: CYME_CMS425C. Alternatively: D-Glycerate + NADP+ <=> Hydroxypyruvate + NADPH + H+ (R01392, EC 1.1.1.79, 1.1.1.81). Catalysed by glyoxylate/hydroxypyruvate reductase: CYME_CMQ289C; glyoxylate/succinic semialdehyde reductase: CYME_CMJ086C.
Step 9: D-Glycerate <=> 3-Phospho-D-glycerate. ATP + D-Glycerate <=> ADP + 3-Phospho-D-glycerate (R01514, EC 2.7.1.31). Catalysed by D-glycerate 3-kinase: CYME_CMK141C.
Step 10: From the product of step 7: Glycine <=> Ammonia. Glycine + Tetrahydrofolate + NAD+ <=> 5,10-Methylenetetrahydrofolate + Ammonia + CO2 + NADH + H+ (R01221, EC 1.4.1.27). Catalysed by glycine cleavage system P protein (glycine dehydrogenase): CYME_CMR282C; dihydrolipoyl dehydrogenase: CYME_CMM299C, CYME_CMQ234C; glycine cleavage system T protein (aminomethyltransferase): CYME_CMG086C; glycine cleavage system H protein: CYME_CMF098C.

[Histidine biosynthesis, PRPP => histidine (module M00026, complete in this genome)]
Step 1: 5-Phospho-alpha-D-ribose 1-diphosphate <=> 1-(5-Phospho-D-ribosyl)-ATP. 1-(5-Phospho-D-ribosyl)-ATP + Diphosphate <=> ATP + 5-Phospho-alpha-D-ribose 1-diphosphate (R01071, EC 2.4.2.17). Catalysed by ATP phosphoribosyltransferase: CYME_CMK245C.
Step 2: 1-(5-Phospho-D-ribosyl)-ATP <=> Phosphoribosyl-AMP. 1-(5-Phospho-D-ribosyl)-ATP + H2O <=> Phosphoribosyl-AMP + Diphosphate (R04035, EC 3.6.1.31). Catalysed by phosphoribosyl-AMP cyclohydrolase / phosphoribosyl-ATP pyrophosphohydrolase: CYME_CMQ383C.
Step 3: Phosphoribosyl-AMP <=> 5-(5-Phospho-D-ribosylaminoformimino)-1-(5-phosphoribosyl)-imidazole-4-carboxamide. Phosphoribosyl-AMP + H2O <=> 5-(5-Phospho-D-ribosylaminoformimino)-1-(5-phosphoribosyl)-imidazole-4-carboxamide (R04037, EC 3.5.4.19). Catalysed by phosphoribosyl-AMP cyclohydrolase / phosphoribosyl-ATP pyrophosphohydrolase: CYME_CMQ383C.
Step 4: 5-(5-Phospho-D-ribosylaminoformimino)-1-(5-phosphoribosyl)-imidazole-4-carboxamide <=> N-(5'-Phospho-D-1'-ribulosylformimino)-5-amino-1-(5''-phospho-D-ribosyl)-4-imidazolecarboxamide (R04640, EC 5.3.1.16). Catalysed by phosphoribosylformimino-5-aminoimidazole carboxamide ribotide isomerase: CYME_CMS245C.
Step 5: N-(5'-Phospho-D-1'-ribulosylformimino)-5-amino-1-(5''-phospho-D-ribosyl)-4-imidazolecarboxamide <=> D-erythro-1-(Imidazol-4-yl)glycerol 3-phosphate. N-(5'-Phospho-D-1'-ribulosylformimino)-5-amino-1-(5''-phospho-D-ribosyl)-4-imidazolecarboxamide + L-Glutamine <=> D-erythro-1-(Imidazol-4-yl)glycerol 3-phosphate + 1-(5'-Phosphoribosyl)-5-amino-4-imidazolecarboxamide + L-Glutamate (R04558, EC 4.3.2.10). Catalysed by imidazole glycerol-phosphate synthase: CYME_CMO097C.
Step 6: D-erythro-1-(Imidazol-4-yl)glycerol 3-phosphate <=> 3-(Imidazol-4-yl)-2-oxopropyl phosphate. D-erythro-1-(Imidazol-4-yl)glycerol 3-phosphate <=> 3-(Imidazol-4-yl)-2-oxopropyl phosphate + H2O (R03457, EC 4.2.1.19). Catalysed by imidazoleglycerol-phosphate dehydratase: CYME_CMP234C.
Step 7: 3-(Imidazol-4-yl)-2-oxopropyl phosphate <=> L-Histidinol phosphate. L-Histidinol phosphate + 2-Oxoglutarate <=> 3-(Imidazol-4-yl)-2-oxopropyl phosphate + L-Glutamate (R03243, EC 2.6.1.9). Catalysed by histidinol-phosphate aminotransferase: CYME_CMT439C.
Step 8: L-Histidinol phosphate <=> L-Histidinol. L-Histidinol phosphate + H2O <=> L-Histidinol + Orthophosphate (R03013, EC 3.1.3.15). Catalysed by inositol-phosphate phosphatase / L-galactose 1-phosphate phosphatase / histidinol-phosphatase: CYME_CMH095C.
Step 9: L-Histidinol <=> L-Histidinal. L-Histidinol + NAD+ <=> L-Histidinal + NADH + H+ (R03012, EC 1.1.1.23). Catalysed by histidinol dehydrogenase: CYME_CMQ082C.
Step 10: L-Histidinal <=> L-Histidine. L-Histidinal + H2O + NAD+ <=> L-Histidine + NADH + H+ (R01163, EC 1.1.1.23). Catalysed by histidinol dehydrogenase: CYME_CMQ082C.

[Heme biosynthesis, plants and bacteria, glutamate => heme (module M00121, complete in this genome)]
Step 1: L-Glutamate <=> L-Glutamyl-tRNA(Glu). tRNA(Glu) + L-Glutamate + ATP <=> L-Glutamyl-tRNA(Glu) + Diphosphate + AMP (R05578, EC 6.1.1.17). Catalysed by glutamyl-tRNA synthetase: CYME_CMC083C, CYME_CMS192C.
Step 2: L-Glutamyl-tRNA(Glu) <=> (S)-4-Amino-5-oxopentanoate. L-Glutamyl-tRNA(Glu) + NADPH + H+ <=> (S)-4-Amino-5-oxopentanoate + tRNA(Glu) + NADP+ (R04109, EC 1.2.1.70). Catalysed by glutamyl-tRNA reductase: CYME_CMJ054C.
Step 3: (S)-4-Amino-5-oxopentanoate <=> 5-Aminolevulinate. 5-Aminolevulinate <=> (S)-4-Amino-5-oxopentanoate (R02272, EC 5.4.3.8). Catalysed by glutamate-1-semialdehyde 2,1-aminomutase: CYME_CMP285C.
Step 4: 5-Aminolevulinate <=> Porphobilinogen. 2 5-Aminolevulinate <=> Porphobilinogen + 2 H2O (R00036, EC 4.2.1.24). Catalysed by porphobilinogen synthase: CYME_CMD104C.
Step 5: Porphobilinogen <=> Hydroxymethylbilane. 4 Porphobilinogen + H2O <=> Hydroxymethylbilane + 4 Ammonia (R00084, EC 2.5.1.61). Catalysed by hydroxymethylbilane synthase: CYME_CME132C.
Step 6: Hydroxymethylbilane <=> Uroporphyrinogen III. Hydroxymethylbilane <=> Uroporphyrinogen III + H2O (R03165, EC 4.2.1.75). Catalysed by uroporphyrinogen-III synthase: CYME_CML040C.
Step 7: Uroporphyrinogen III <=> Coproporphyrinogen III. Uroporphyrinogen III <=> Coproporphyrinogen III + 4 CO2 (R03197, EC 4.1.1.37). Catalysed by uroporphyrinogen decarboxylase: CYME_CME194C.
Step 8: Coproporphyrinogen III <=> Protoporphyrinogen IX. Coproporphyrinogen III + Oxygen <=> Protoporphyrinogen IX + 2 CO2 + 2 H2O (R03220, EC 1.3.3.3). Catalysed by coproporphyrinogen III oxidase: CYME_CMO136C.
Step 9: Protoporphyrinogen IX <=> Protoporphyrin. Protoporphyrinogen IX + 3 Oxygen <=> Protoporphyrin + 3 Hydrogen peroxide (R03222, EC 1.3.3.4). Catalysed by protoporphyrinogen/coproporphyrinogen III oxidase: CYME_CMB025C.
Step 10: Protoporphyrin <=> Heme. Protoporphyrin + Fe2+ <=> Heme + 2 H+ (R00310, EC 4.98.1.1). Catalysed by protoporphyrin/coproporphyrin ferrochelatase: CYME_CMS035C.

[Leucine degradation, leucine => acetoacetate + acetyl-CoA (module M00036, complete in this genome)]
Step 1: L-Leucine <=> 4-Methyl-2-oxopentanoate. L-Leucine + 2-Oxoglutarate <=> 4-Methyl-2-oxopentanoate + L-Glutamate (R01090, EC 2.6.1.42). Catalysed by branched-chain amino acid aminotransferase: CYME_CMN181C, CYME_CMO144C.
Step 2: 4-Methyl-2-oxopentanoate + Enzyme N6-(lipoyl)lysine => [Dihydrolipoyllysine-residue (2-methylpropanoyl)transferase] S-(3-methylbutanoyl)dihydrolipoyllysine. 4-Methyl-2-oxopentanoate + Thiamin diphosphate <=> 3-Methyl-1-hydroxybutyl-ThPP + CO2 (R07601, EC 1.2.4.4). Catalysed by 2-oxoisovalerate dehydrogenase E1 component subunit alpha: CYME_CMH008C; 2-oxoisovalerate dehydrogenase E1 component subunit beta: CYME_CML168C. Then: 3-Methyl-1-hydroxybutyl-ThPP + Enzyme N6-(lipoyl)lysine <=> [Dihydrolipoyllysine-residue (2-methylpropanoyl)transferase] S-(3-methylbutanoyl)dihydrolipoyllysine + Thiamin diphosphate (R07602, EC 1.2.4.4). Catalysed by 2-oxoisovalerate dehydrogenase E1 component subunit alpha: CYME_CMH008C; 2-oxoisovalerate dehydrogenase E1 component subunit beta: CYME_CML168C.
Step 3: [Dihydrolipoyllysine-residue (2-methylpropanoyl)transferase] S-(3-methylbutanoyl)dihydrolipoyllysine <=> 3-Methylbutanoyl-CoA + Enzyme N6-(dihydrolipoyl)lysine. 3-Methylbutanoyl-CoA + Enzyme N6-(dihydrolipoyl)lysine <=> CoA + [Dihydrolipoyllysine-residue (2-methylpropanoyl)transferase] S-(3-methylbutanoyl)dihydrolipoyllysine (R04097, EC 2.3.1.168). Catalysed by 2-oxoisovalerate dehydrogenase E2 component (dihydrolipoyl transacylase): CYME_CML146C.
Step 4: Enzyme N6-(dihydrolipoyl)lysine <=> Enzyme N6-(lipoyl)lysine. Enzyme N6-(dihydrolipoyl)lysine + NAD+ <=> Enzyme N6-(lipoyl)lysine + NADH + H+ (R07618, EC 1.8.1.4). Catalysed by dihydrolipoyl dehydrogenase: CYME_CMM299C, CYME_CMQ234C.
Step 5: From the product of step 3: 3-Methylbutanoyl-CoA <=> 3-Methylcrotonyl-CoA. 3-Methylbutanoyl-CoA + FAD <=> 3-Methylcrotonyl-CoA + FADH2 (R04095, EC 1.3.8.4). Catalysed by isovaleryl-CoA dehydrogenase: CYME_CMT072C.
Step 6: 3-Methylcrotonyl-CoA <=> 3-Methylglutaconyl-CoA. ATP + 3-Methylcrotonyl-CoA + HCO3- <=> ADP + Orthophosphate + 3-Methylglutaconyl-CoA (R04138, EC 6.4.1.4). Catalysed by 3-methylcrotonyl-CoA carboxylase alpha subunit: CYME_CMT073C; 3-methylcrotonyl-CoA carboxylase beta subunit: CYME_CMT071C.
Step 7: 3-Methylglutaconyl-CoA <=> (S)-3-Hydroxy-3-methylglutaryl-CoA. (S)-3-Hydroxy-3-methylglutaryl-CoA <=> 3-Methylglutaconyl-CoA + H2O (R02085, EC 4.2.1.18). Catalysed by methylglutaconyl-CoA hydratase: CYME_CMT074C.
Step 8: (S)-3-Hydroxy-3-methylglutaryl-CoA <=> Acetoacetate. (S)-3-Hydroxy-3-methylglutaryl-CoA <=> Acetyl-CoA + Acetoacetate (R01360, EC 4.1.3.4). Catalysed by hydroxymethylglutaryl-CoA lyase: CYME_CMA068C.

[C5 isoprenoid biosynthesis, non-mevalonate pathway (module M00096, complete in this genome)]
Step 1: D-Glyceraldehyde 3-phosphate + Pyruvate <=> 1-Deoxy-D-xylulose 5-phosphate. Pyruvate + D-Glyceraldehyde 3-phosphate <=> 1-Deoxy-D-xylulose 5-phosphate + CO2 (R05636, EC 2.2.1.7). Catalysed by 1-deoxy-D-xylulose-5-phosphate synthase: CYME_CMF089C.
Step 2: 1-Deoxy-D-xylulose 5-phosphate <=> 2-C-Methyl-D-erythritol 4-phosphate. 2-C-Methyl-D-erythritol 4-phosphate + NADP+ <=> 1-Deoxy-D-xylulose 5-phosphate + NADPH + H+ (R05688, EC 1.1.1.267). Catalysed by 1-deoxy-D-xylulose-5-phosphate reductoisomerase: CYME_CMG148C.
Step 3: 2-C-Methyl-D-erythritol 4-phosphate <=> 4-(Cytidine 5'-diphospho)-2-C-methyl-D-erythritol. 2-C-Methyl-D-erythritol 4-phosphate + CTP <=> 4-(Cytidine 5'-diphospho)-2-C-methyl-D-erythritol + Diphosphate (R05633, EC 2.7.7.60). Catalysed by 2-C-methyl-D-erythritol 4-phosphate cytidylyltransferase: CYME_CMH115C.
Step 4: 4-(Cytidine 5'-diphospho)-2-C-methyl-D-erythritol <=> 2-Phospho-4-(cytidine 5'-diphospho)-2-C-methyl-D-erythritol. 4-(Cytidine 5'-diphospho)-2-C-methyl-D-erythritol + ATP <=> 2-Phospho-4-(cytidine 5'-diphospho)-2-C-methyl-D-erythritol + ADP (R05634, EC 2.7.1.148). Catalysed by 4-diphosphocytidyl-2-C-methyl-D-erythritol kinase: CYME_CMS444C.
Step 5: 2-Phospho-4-(cytidine 5'-diphospho)-2-C-methyl-D-erythritol <=> 2-C-Methyl-D-erythritol 2,4-cyclodiphosphate. 2-Phospho-4-(cytidine 5'-diphospho)-2-C-methyl-D-erythritol <=> 2-C-Methyl-D-erythritol 2,4-cyclodiphosphate + CMP (R05637, EC 4.6.1.12). Catalysed by 2-C-methyl-D-erythritol 2,4-cyclodiphosphate synthase: CYME_CMT435C.
Step 6: 2-C-Methyl-D-erythritol 2,4-cyclodiphosphate <=> 1-Hydroxy-2-methyl-2-butenyl 4-diphosphate. 2-C-Methyl-D-erythritol 2,4-cyclodiphosphate + 2 Reduced ferredoxin <=> 1-Hydroxy-2-methyl-2-butenyl 4-diphosphate + H2O + 2 Oxidized ferredoxin (R08689, EC 1.17.7.1). Catalysed by (E)-4-hydroxy-3-methylbut-2-enyl-diphosphate synthase: CYME_CML284C. Alternatively: 1-Hydroxy-2-methyl-2-butenyl 4-diphosphate + H2O + Oxidized flavodoxin <=> 2-C-Methyl-D-erythritol 2,4-cyclodiphosphate + Reduced flavodoxin (R10859, EC 1.17.7.3). Catalysed by (E)-4-hydroxy-3-methylbut-2-enyl-diphosphate synthase: CYME_CML284C.
Step 7: 1-Hydroxy-2-methyl-2-butenyl 4-diphosphate <=> Isopentenyl diphosphate. 1-Hydroxy-2-methyl-2-butenyl 4-diphosphate + 2 Reduced ferredoxin + 2 H+ <=> Isopentenyl diphosphate + 2 Oxidized ferredoxin + H2O (R05884, EC 1.17.7.4). Catalysed by 4-hydroxy-3-methylbut-2-en-1-yl diphosphate reductase: CYME_CMJ152C.
Step 8: Isopentenyl diphosphate <=> Dimethylallyl diphosphate (R01123, EC 5.3.3.2). Catalysed by isopentenyl-diphosphate Delta-isomerase: CYME_CMB062C.

[Lysine biosynthesis, DAP aminotransferase pathway, aspartate => lysine (module M00527, complete in this genome)]
Step 1: L-Aspartate <=> 4-Phospho-L-aspartate. ATP + L-Aspartate <=> ADP + 4-Phospho-L-aspartate (R00480, EC 2.7.2.4). Catalysed by aspartate kinase: CYME_CMJ016C; bifunctional aspartokinase / homoserine dehydrogenase 1: CYME_CMN129C.
Step 2: 4-Phospho-L-aspartate <=> L-Aspartate 4-semialdehyde. L-Aspartate 4-semialdehyde + Orthophosphate + NADP+ <=> 4-Phospho-L-aspartate + NADPH + H+ (R02291, EC 1.2.1.11). Catalysed by aspartate-semialdehyde dehydrogenase: CYME_CMG123C.
Step 3: L-Aspartate 4-semialdehyde <=> (2S,4S)-4-Hydroxy-2,3,4,5-tetrahydrodipicolinate. L-Aspartate 4-semialdehyde + Pyruvate <=> (2S,4S)-4-Hydroxy-2,3,4,5-tetrahydrodipicolinate + H2O (R10147, EC 4.3.3.7). Catalysed by 4-hydroxy-tetrahydrodipicolinate synthase: CYME_CME179C.
Step 4: (2S,4S)-4-Hydroxy-2,3,4,5-tetrahydrodipicolinate <=> 2,3,4,5-Tetrahydrodipicolinate. 2,3,4,5-Tetrahydrodipicolinate + NAD+ + H2O <=> (2S,4S)-4-Hydroxy-2,3,4,5-tetrahydrodipicolinate + NADH + H+ (R04198, EC 1.17.1.8). Catalysed by 4-hydroxy-tetrahydrodipicolinate reductase: CYME_CMN258C. Alternatively: 2,3,4,5-Tetrahydrodipicolinate + NADP+ + H2O <=> (2S,4S)-4-Hydroxy-2,3,4,5-tetrahydrodipicolinate + NADPH + H+ (R04199, EC 1.17.1.8). Catalysed by 4-hydroxy-tetrahydrodipicolinate reductase: CYME_CMN258C.
Step 5: 2,3,4,5-Tetrahydrodipicolinate <=> LL-2,6-Diaminoheptanedioate. LL-2,6-Diaminoheptanedioate + 2-Oxoglutarate <=> 2,3,4,5-Tetrahydrodipicolinate + L-Glutamate + H2O (R07613, EC 2.6.1.83). Catalysed by LL-diaminopimelate aminotransferase: CYME_CMN323C.
Step 6: LL-2,6-Diaminoheptanedioate <=> meso-2,6-Diaminoheptanedioate (R02735, EC 5.1.1.7). Catalysed by diaminopimelate epimerase: CYME_CMQ230C.
Step 7: meso-2,6-Diaminoheptanedioate <=> L-Lysine. meso-2,6-Diaminoheptanedioate <=> L-Lysine + CO2 (R00451, EC 4.1.1.20). Catalysed by diaminopimelate decarboxylase: CYME_CMI221C.

[Deoxyribonucleotide biosynthesis, ADP/GDP/CDP/UDP => dATP/dGTP/dCTP/dUTP (module M00053, complete in this genome)]
Step 1: ADP <=> dADP. dADP + Thioredoxin disulfide + H2O <=> Thioredoxin + ADP (R02017, EC 1.17.4.1). Catalysed by ribonucleoside-diphosphate reductase subunit M1: CYME_CMM323C; ribonucleoside-diphosphate reductase subunit M2: CYME_CMK035C, CYME_CML050C.
Step 2: dADP <=> dATP. ATP + dADP <=> ADP + dATP (R01137, EC 2.7.4.6). Catalysed by nucleoside-diphosphate kinase: CYME_CMK060C, CYME_CML110C.
Step 3: New starting compound: GDP <=> dGDP. dGDP + Thioredoxin disulfide + H2O <=> GDP + Thioredoxin (R02019, EC 1.17.4.1). Catalysed by ribonucleoside-diphosphate reductase subunit M1: CYME_CMM323C; ribonucleoside-diphosphate reductase subunit M2: CYME_CMK035C, CYME_CML050C.
Step 4: dGDP <=> dGTP. ATP + dGDP <=> ADP + dGTP (R01857, EC 2.7.4.6). Catalysed by nucleoside-diphosphate kinase: CYME_CMK060C, CYME_CML110C.
Step 5: New starting compound: CDP <=> dCDP. dCDP + Thioredoxin disulfide + H2O <=> Thioredoxin + CDP (R02024, EC 1.17.4.1). Catalysed by ribonucleoside-diphosphate reductase subunit M1: CYME_CMM323C; ribonucleoside-diphosphate reductase subunit M2: CYME_CMK035C, CYME_CML050C.
Step 6: dCDP <=> dCTP. ATP + dCDP <=> ADP + dCTP (R02326, EC 2.7.4.6). Catalysed by nucleoside-diphosphate kinase: CYME_CMK060C, CYME_CML110C.
Step 7: New starting compound: UDP <=> dUDP. dUDP + Thioredoxin disulfide + H2O <=> Thioredoxin + UDP (R02018, EC 1.17.4.1). Catalysed by ribonucleoside-diphosphate reductase subunit M1: CYME_CMM323C; ribonucleoside-diphosphate reductase subunit M2: CYME_CMK035C, CYME_CML050C.
Step 8: dUDP <=> dUTP. ATP + dUDP <=> ADP + dUTP (R02331, EC 2.7.4.6). Catalysed by nucleoside-diphosphate kinase: CYME_CMK060C, CYME_CML110C.

[Citrate cycle, first carbon oxidation, oxaloacetate => 2-oxoglutarate (module M00010, complete in this genome)]
Step 1: Oxaloacetate + Acetyl-CoA <=> Citrate. Citrate + CoA <=> Acetyl-CoA + H2O + Oxaloacetate (R00351, EC 2.3.3.1). Catalysed by citrate synthase: CYME_CMA040C, CYME_CMJ293C, CYME_CMM068C, CYME_CMQ191C.
Step 2: Citrate <=> Isocitrate. Citrate <=> cis-Aconitate + H2O (R01325, EC 4.2.1.3). Catalysed by aconitate hydratase: CYME_CMT561C. Then: Isocitrate <=> cis-Aconitate + H2O (R01900, EC 4.2.1.3). Catalysed by aconitate hydratase: CYME_CMT561C. Alternatively: Citrate <=> Isocitrate (R01324, EC 4.2.1.3). Catalysed by aconitate hydratase: CYME_CMT561C.
Step 3: Isocitrate <=> 2-Oxoglutarate. Isocitrate + NADP+ <=> Oxalosuccinate + NADPH + H+ (R01899, EC 1.1.1.42). Catalysed by isocitrate dehydrogenase: CYME_CMT216C. Then: Oxalosuccinate <=> 2-Oxoglutarate + CO2 (R00268, EC 1.1.1.42). Catalysed by isocitrate dehydrogenase: CYME_CMT216C. Alternatively: Isocitrate + NADP+ <=> 2-Oxoglutarate + CO2 + NADPH + H+ (R00267, EC 1.1.1.42). Catalysed by isocitrate dehydrogenase: CYME_CMT216C. Alternatively: Isocitrate + NAD+ <=> 2-Oxoglutarate + CO2 + NADH + H+ (R00709, EC 1.1.1.41). Catalysed by isocitrate dehydrogenase (NAD+): CYME_CMS272C, CYME_CMT412C.

[Shikimate pathway, phosphoenolpyruvate + erythrose-4P => chorismate (module M00022, complete in this genome)]
Step 1: Phosphoenolpyruvate + D-Erythrose 4-phosphate <=> 2-Dehydro-3-deoxy-D-arabino-heptonate 7-phosphate. Phosphoenolpyruvate + D-Erythrose 4-phosphate + H2O <=> 2-Dehydro-3-deoxy-D-arabino-heptonate 7-phosphate + Orthophosphate (R01826, EC 2.5.1.54). Catalysed by 3-deoxy-7-phosphoheptulonate synthase: CYME_CMQ120C, CYME_CMT165C.
Step 2: 2-Dehydro-3-deoxy-D-arabino-heptonate 7-phosphate <=> 3-Dehydroquinate. 2-Dehydro-3-deoxy-D-arabino-heptonate 7-phosphate <=> 3-Dehydroquinate + Orthophosphate (R03083, EC 4.2.3.4). Catalysed by 3-dehydroquinate synthase: CYME_CMK011C.
Step 3: 3-Dehydroquinate <=> 3-Dehydroshikimate. 3-Dehydroquinate <=> 3-Dehydroshikimate + H2O (R03084, EC 4.2.1.10). Catalysed by 3-dehydroquinate dehydratase / shikimate dehydrogenase: CYME_CMK269C.
Step 4: 3-Dehydroshikimate <=> Shikimate. Shikimate + NADP+ <=> 3-Dehydroshikimate + NADPH + H+ (R02413, EC 1.1.1.25). Catalysed by 3-dehydroquinate dehydratase / shikimate dehydrogenase: CYME_CMK269C.
Step 5: Shikimate <=> Shikimate 3-phosphate. ATP + Shikimate <=> ADP + Shikimate 3-phosphate (R02412, EC 2.7.1.71). Catalysed by shikimate kinase: CYME_CMT093C.
Step 6: Shikimate 3-phosphate <=> 5-O-(1-Carboxyvinyl)-3-phosphoshikimate. Phosphoenolpyruvate + Shikimate 3-phosphate <=> Orthophosphate + 5-O-(1-Carboxyvinyl)-3-phosphoshikimate (R03460, EC 2.5.1.19). Catalysed by 3-phosphoshikimate 1-carboxyvinyltransferase: CYME_CMA048C.
Step 7: 5-O-(1-Carboxyvinyl)-3-phosphoshikimate <=> Chorismate. 5-O-(1-Carboxyvinyl)-3-phosphoshikimate <=> Chorismate + Orthophosphate (R01714, EC 4.2.3.5). Catalysed by chorismate synthase: CYME_CME064C.

[Ornithine biosynthesis, glutamate => ornithine (module M00028, complete in this genome)]
Step 1: L-Glutamate <=> N-Acetyl-L-glutamate. Acetyl-CoA + L-Glutamate <=> CoA + N-Acetyl-L-glutamate (R00259, EC 2.3.1.1). Catalysed by glutamate N-acetyltransferase / amino-acid N-acetyltransferase: CYME_CMS424C; amino-acid N-acetyltransferase: CYME_CMB127C.
Step 2: N-Acetyl-L-glutamate <=> N-Acetyl-L-glutamate 5-phosphate. ATP + N-Acetyl-L-glutamate <=> ADP + N-Acetyl-L-glutamate 5-phosphate (R02649, EC 2.7.2.8). Catalysed by acetylglutamate kinase: argB (CymeCp134).
